Selenocompound metabolism in Clostridioides difficile BJ08
Subsystem of 1224745.3 (emmamglass/PATHGENN), a genome-scale metabolic model of Clostridioides difficile BJ08. It holds 8 reactions and 25 genes.
The model file names no subsystems; reactions are grouped by the subsystem or pathway that their identifiers have in BiGG, VMH, KEGG or MetaCyc, so a group may be only a fragment of its pathway.
Gene identifiers with a prefix, such as fpe:Ferpe_0257, appear to be sequence matches in KEGG and can belong to other species.

1. Selenocystathionine L-homocysteine-lyase (deaminating), EC 4.4.1.8
   Selenocystathionine + H2O <-> Selenohomocysteine + NH3 + Pyruvate  (cytosol)
   Genes: fpe:Ferpe_0257 or cdf:CD630_24840 or cdc:CD196_2817 or cdf:CD630_26960 or cdc:CD196_1806 or cdf:CD630_34410 or cdf:CD630_27330

2. 5-methyltetrahydropteroyltri-L-glutamate:L-selenohomocysteine Se-methyltransferase, EC 2.1.1.13, 2.1.1.14
   5-Methyltetrahydropteroyltri-L-glutamate + Selenohomocysteine <-> Tetrahydropteroyltri-L-glutamate + Selenomethionine  (cytosol)
   Genes: eel:EUBELI_01383 or cdf:CD630_35960

3. Selenomethionine methanethiol-lyase (deaminating), EC 4.4.1.1, 4.4.1.11
   Selenomethionine + H2O <-> Methaneselenol + NH3 + 2-Oxobutyrate  (cytosol)
   Genes: cdf:CD630_35770 or cbi:CLJ_B0032

4. methaneselenol:NADP+ oxidoreductase, EC 1.8.1.9
   Methylselenic acid + 2 NADPH + 3 H+ <-> Methaneselenol + 2 H2O + 2 NADP  (cytosol)
   Genes: pdc:CDIF630_01876 or mkr:MKOR_10210 or mcht:MCHIJ_41150 or cdf:CD630_23560 or cdf:CD630_21170 or chy:CHY_0560

5. ATP:selenate adenylyltransferase, EC 2.7.7.4
   Selenate + ATP <-> PPi + Adenylylselenate  (cytosol)
   Genes: siw:GH266_22410 or rpd:RPD_1153 or dvn:HQ394_03370 or ebi:EbC_35320 or cace:CACET_c13400

6. Hydrogen selenide:NADP+ oxidoreductase, EC 1.8.1.-, 1.8.1.9
   Selenite + 3 NADPH + 4 H+ <-> 3 H2O + 3 NADP + Selenide  (cytosol)
   Genes: pdc:CDIF630_01876 or mkr:MKOR_10210 or mcht:MCHIJ_41150 or cdf:CD630_23560 or cdf:CD630_21170 or chy:CHY_0560

7. Selenide,Water Dikinase, EC 2.7.9.3
   Selenide + H2O + ATP <-> Selenophosphate + Phosphate + AMP + H+  (cytosol)
   Genes: cdf:CD630_24960

8. Selenocysteine synthase, EC 2.9.1.1
   L-Seryl-tRNA(Sec) + Selenophosphate <-> L-Selenocysteinyl-tRNA(Sec) + Phosphate + 2 H+  (cytosol)
   Genes: cdf:CD630_36420 or pdc:CDIF630_02742